D-Glutamine and D-glutamate metabolism in Mycoplasma putrefaciens (strain ATCC 15718 / NCTC 10155 / C30 KS-1 / KS-1)
Subsystem of Path2Models BMID000000141299, a genome-scale metabolic model of Mycoplasma putrefaciens (strain ATCC 15718 / NCTC 10155 / C30 KS-1 / KS-1). It holds 1 reaction.
The model assigns no subsystems; reactions are grouped by the KEGG pathway of their KEGG reaction, so a group may be only a fragment of its pathway. Arrows are two-way because the pipeline did not curate directions.

1. L-Glutamine amidohydrolase (MNXR32746_i), EC 1.4.1.13, 1.4.7.1, 3.5.1.2, 3.5.1.38, 4.3.3.6, 6.3.5.4, 6.3.5.5
   H2O + L-glutamine zwitterion <-> NH4(+) + L-glutamate  (intracellular)